One subsystem of Escherichia coli str. K-12 substr. MG1655 merged with RP_model_1_1 (brsynth/rptools), a genome-scale metabolic model of Escherichia coli K-12: 39 reactions and 31 genes.
The model file names no subsystems; reactions are grouped by the subsystem or pathway that their identifiers have in BiGG, VMH, KEGG or MetaCyc, so a group may be only a fragment of its pathway.

reaction | equation | compartment | EC | gene rule | PMID
R16AA0DCC | dCTP + ADP ⇌ ATP + dCDP | cytoplasm | 2.7.4.6 | KAD_ECOLI or NDK_ECOLI | -
RBCD1B1DF | dCMP + ATP ⇌ dCDP + ADP | cytoplasm | 2.7.4.13, 2.7.4.14, 2.7.4.25 | KCY_ECOLI | -
R1CA49BF6 | dTDP + ADP ⇌ dTMP + ATP | cytoplasm | 2.7.4.12, 2.7.4.13, 2.7.4.9 | KTHY_ECOLI | -
R717DC0DD | H2O + dTMP → thymidine + phosphate | cytoplasm | 3.1.3.35, 3.1.3.5, 3.1.3.89 | 5DNU_ECOLI or SURE_ECOLI or YJJG_ECOLI | -
R3FBBF52 | ATP + thymidine → H(+) + dTMP + ADP | cytoplasm | 2.7.1.145, 2.7.1.21 | KITH_ECOLI | -
RFC97B382 | 2-deoxy-D-ribose 1-phosphate + thymine ⇌ thymidine + phosphate | cytoplasm | 2.4.2.2, 2.4.2.3, 2.4.2.4 | TYPH_ECOLI | -
R27F05BF6 | H2O + dCTP → H(+) + diphosphate + dCMP | cytoplasm | 3.6.1.12, 3.6.1.65, 3.6.1.9 | MAZG_ECOLI or NUDG_ECOLI or NUDI_ECOLI | -
RA49CA54F | H2O + dCMP → 2'-deoxycytidine + phosphate | cytoplasm | 3.1.3.5, 3.1.3.89 | 5DNU_ECOLI or SURE_ECOLI | -
RDAE77DD2 | H(+) + H2O + 2'-deoxycytidine → NH4(+) + 2'-deoxyuridine | cytoplasm | 3.5.4.5 | CDD_ECOLI | -
R13E232DF | 2-deoxy-D-ribose 1-phosphate + uracil ⇌ 2'-deoxyuridine + phosphate | cytoplasm | 2.4.2.1, 2.4.2.2, 2.4.2.23, 2.4.2.3, 2.4.2.4 | DEOD_ECOLI or TYPH_ECOLI | -
RA1A091DF | ATP + 2'-deoxyuridine → H(+) + dUMP + ADP | cytoplasm | 2.7.1.145, 2.7.1.21 | KITH_ECOLI | -
R5A65F96F | dUMP + ATP ⇌ dUDP + ADP | cytoplasm | 2.7.4.13, 2.7.4.4, 2.7.4.9 | PYRH_ECOLI | -
R887C9CD5 | ATP + dUDP ⇌ dUTP + ADP | cytoplasm | 2.7.4.6 | KAD_ECOLI or NDK_ECOLI | -
R28BF4A7E | UDP + ADP ⇌ ATP + UMP | cytoplasm | 2.7.4.14, 2.7.4.22, 2.7.4.4 | KCY_ECOLI or PYRH_ECOLI | -
RAA59B1A1 | H2O + UMP → uridine + phosphate | cytoplasm | 3.1.3.5 | SURE_ECOLI or YJJG_ECOLI | -
R3F42BDA9 | uridine + GTP → H(+) + GDP + UMP | cytoplasm | 2.7.1.48 | URK_ECOLI | -
REE8C2F97 | H2O + uridine → uracil + D-ribose | cytoplasm | 3.2.2.3 | RIHA_ECOLI or RIHB_ECOLI or RIHC_ECOLI | -
RE96CC037 | uracil + 5-phospho-alpha-D-ribose 1-diphosphate → diphosphate + UMP | cytoplasm | 2.4.2.9 | UPP_ECOLI | -
RFB2F9386 | uracil + alpha-D-ribose 1-phosphate ⇌ uridine + phosphate | cytoplasm | 2.4.2.2, 2.4.2.3 | UDP_ECOLI | -
R40C94460 | H2O + UMP → uridine + phosphate | periplasmic space | 3.1.3.5 | APHA_ECOLI or USHA_ECOLI | -
R499438FB | UTP + H2O + ATP + L-glutamine → 2 H(+) + CTP + ADP + L-glutamate + phosphate | cytoplasm | 6.3.4.2 | PYRG_ECOLI | -
R3B0400F0 | CDP + ATP ⇌ CTP + ADP | cytoplasm | 2.7.4.6 | KAD_ECOLI or NDK_ECOLI | -
RB48251FC | H2O + CTP → H(+) + CDP + phosphate | cytoplasm | 3.6.1.15, 3.6.1.5 | RSGA_ECOLI | -
RBC3CBF86 | CDP + ADP ⇌ ATP + CMP | cytoplasm | 2.7.4.14, 2.7.4.25 | KCY_ECOLI | -
R7C854D89 | H2O + dTMP → thymidine + phosphate | periplasmic space | 3.1.3.35, 3.1.3.5, 3.1.3.89 | APHA_ECOLI or USHA_ECOLI | -
R92238BAC | H2O + 2',3'-cyclic CMP → H(+) + 3'-CMP | periplasmic space | 3.1.4.16 | CPDB_ECOLI | -
R2DEA73AC | H2O + 3'-CMP → cytidine + phosphate | periplasmic space | 3.1.3.6 | CPDB_ECOLI | -
RC8AE5CC9 | H(+) + H2O + dCTP → NH4(+) + dUTP | cytoplasm | 3.5.4.13 | DCD_ECOLI | -
RD4FECEA7 | thioredoxin disulfide + NADPH → NADP(+) + thioredoxin | cytoplasm | 1.6.4.5, 1.8.1.9 | (THIO2_ECOLI and TRXB_ECOLI) or (THIO_ECOLI and TRXB_ECOLI) | -
RD9B8313F | UTP + ADP ⇌ UDP + ATP | cytoplasm | 2.7.4.6 | KAD_ECOLI or NDK_ECOLI | -
RE4782928 | H2O + CMP → cytidine + phosphate | periplasmic space | 3.1.3.5, 3.1.3.91 | APHA_ECOLI or USHA_ECOLI | -
RE5A4E7E2 | H2O + dCMP → 2'-deoxycytidine + phosphate | periplasmic space | 3.1.3.5, 3.1.3.89 | APHA_ECOLI or USHA_ECOLI | -
RE6030202 | H2O + CMP → cytidine + phosphate | cytoplasm | 3.1.3.5, 3.1.3.91 | SURE_ECOLI | -
R9D786FE4 | H2O + cytidine → D-ribose + cytosine | cytoplasm | 3.2.2.3, 3.2.2.8 | RIHA_ECOLI or RIHB_ECOLI or RIHC_ECOLI | -
R4CA6511B | H(+) + H2O + cytosine → NH4(+) + uracil | cytoplasm | 3.5.4.1 | CODA_ECOLI | -
RC8BC298A | cytidine + GTP → H(+) + GDP + CMP | cytoplasm | 2.7.1.213, 2.7.1.48 | URK_ECOLI | -
RFD334FED | H(+) + H2O + cytidine → NH4(+) + uridine | cytoplasm | 3.5.4.5 | CDD_ECOLI | -
RFADAB945 | H2O + 2',3'-cyclic UMP → H(+) + 3'-UMP | periplasmic space | 3.1.4.16 | CPDB_ECOLI | -
RDD3892A5 | H2O + 3'-UMP → uridine + phosphate | periplasmic space | 3.1.3.6 | CPDB_ECOLI | -

Subsystem: seed:pyrimidine conversions/CTP to CMP